AGORA2 Staphylococcus aureus B147830: Purine synthesis
Organism: Staphylococcus aureus B147830
11 reactions and 12 genes.

1. adenylsuccinate lyase (ADSL1r), EC 4.3.2.2
   N6-(1,2-Dicarboxyethyl)-AMP <=> AMP + Fumarate  (cytosol)
   Genes: U1K_RS13455

2. adenylosuccinate lyase (ADSL2r), EC 4.3.2.2
   (S)-2-[5-Amino-1-(5-phospho-D-ribosyl)imidazole-4-carboxamido]succinate <=> 5-Amino-1-(5-Phospho-D-ribosyl)imidazole-4-carboxamide + Fumarate  (cytosol)
   Genes: U1K_RS13455

3. Phosphoribosylaminoimidazolecarboxamide Formyltransferase (AICART), EC 2.1.2.3
   10-Formyltetrahydrofolate + 5-Amino-1-(5-Phospho-D-ribosyl)imidazole-4-carboxamide <=> 5-Formamido-1-(5-phospho-D-ribosyl)imidazole-4-carboxamide + 5,6,7,8-Tetrahydrofolate  (cytosol)
   Genes: 1157039.3.990_12.peg

4. IMP Cyclohydrolase (IMPC), EC 2.1.2.3, 3.5.4.10
   Water + IMP <=> 5-Formamido-1-(5-phospho-D-ribosyl)imidazole-4-carboxamide  (cytosol)
   Genes: 1157039.3.990_12.peg

5. Glutamine Phosphoribosyldiphosphate Amidotransferase (GLUPRT), EC 2.4.2.14
   L-glutamine + Water + 5-Phospho-alpha-D-ribose 1-diphosphate => L-glutamate + Diphosphate + 5-Phospho-beta-D-ribosylamine  (cytosol)
   Genes: 1157039.3.987.peg

6. phosphoribosylglycinamide synthetase (PRAGS), EC 6.3.4.13
   ATP + Glycine + 5-Phospho-beta-D-ribosylamine => ADP + N1-(5-Phospho-D-ribosyl)glycinamide + proton + hydrogenphosphate  (cytosol)
   Genes: 1157039.3.991.peg

7. phosphoribosylglycinamide formyltransferase, irreversible (GARFTi), EC 2.1.2.2
   10-Formyltetrahydrofolate + N1-(5-Phospho-D-ribosyl)glycinamide => N2-Formyl-N1-(5-phospho-D-ribosyl)glycinamide + proton + 5,6,7,8-Tetrahydrofolate  (cytosol)
   Genes: 1157039.3.989_3.peg

8. Phosphoribosylformylglycinamidine Synthase (PRFGS), EC 6.3.5.3
   ATP + N2-Formyl-N1-(5-phospho-D-ribosyl)glycinamide + L-glutamine + Water => ADP + 2-(Formamido)-N1-(5-phospho-D-ribosyl)acetamidine + L-glutamate + proton + hydrogenphosphate  (cytosol)
   Genes: 1157039.3.984_7.peg or 1157039.3.985_6.peg or 1157039.3.986_5.peg

9. phosphoribosylaminoimidazole synthase (PRAIS), EC 6.3.3.1
   ATP + 2-(Formamido)-N1-(5-phospho-D-ribosyl)acetamidine => ADP + 5-amino-1-(5-phospho-D-ribosyl)imidazole + 2 proton + hydrogenphosphate  (cytosol)
   Genes: 1157039.3.988_8.peg

10. Phosphoribosylaminoimidazole carboxylase (AIRC4), EC 4.1.1.21
   5-amino-1-(5-phospho-D-ribosyl)imidazole + ATP + Bicarbonate => 5-amino-1-(5-phospho-D-ribosyl)imidazole-4-carboxylate + ADP + proton + hydrogenphosphate  (cytosol)
   Genes: 1157039.3.981_22.peg or 1157039.3.982_15.peg

11. phosphoribosylaminoimidazolesuccinocarboxamide synthase (PRASCSi), EC 6.3.2.6
   5-amino-1-(5-phospho-D-ribosyl)imidazole-4-carboxylate + L-aspartate + ATP => (S)-2-[5-Amino-1-(5-phospho-D-ribosyl)imidazole-4-carboxamido]succinate + ADP + proton + hydrogenphosphate  (cytosol)
   Genes: 1157039.3.983_10.peg